Nucleotide metabolism - Roseivivax marinus
KEGG pathway rmh01232
Organism: Roseivivax marinus (Prokaryotes > Bacteria > Alphaproteobacteria > Roseivivax)
Genes are placed on KEGG's reference pathway by orthology. The organism may not use every step.
Class: Pathway map

Deoxyribonucleotide biosynthesis, ADP/GDP/CDP/UDP => dATP/dGTP/dCTP/dUTP (module M00053, complete in this genome)
Step 1: ADP => dADP. dADP + Thioredoxin disulfide + H2O <=> Thioredoxin + ADP (R02017, EC 1.17.4.1). Catalysed by ribonucleoside-diphosphate reductase alpha chain: LVO79_08600, LVO79_09735, nrdE (LVO79_20505); ribonucleoside-diphosphate reductase beta chain: nrdF (LVO79_20510).
Step 2: dADP <=> dATP. ATP + dADP <=> ADP + dATP (R01137, EC 2.7.4.6). Catalysed by nucleoside-diphosphate kinase: ndk (LVO79_06805).
Step 3: New starting compound: GDP => dGDP. dGDP + Thioredoxin disulfide + H2O <=> GDP + Thioredoxin (R02019, EC 1.17.4.1). Catalysed by ribonucleoside-diphosphate reductase alpha chain: LVO79_08600, LVO79_09735, nrdE; ribonucleoside-diphosphate reductase beta chain: nrdF.
Step 4: dGDP <=> dGTP. ATP + dGDP <=> ADP + dGTP (R01857, EC 2.7.4.6). Catalysed by nucleoside-diphosphate kinase: ndk.
Step 5: New starting compound: CDP => dCDP. dCDP + Thioredoxin disulfide + H2O <=> Thioredoxin + CDP (R02024, EC 1.17.4.1). Catalysed by ribonucleoside-diphosphate reductase alpha chain: LVO79_08600, LVO79_09735, nrdE; ribonucleoside-diphosphate reductase beta chain: nrdF.
Step 6: dCDP <=> dCTP. ATP + dCDP <=> ADP + dCTP (R02326, EC 2.7.4.6). Catalysed by nucleoside-diphosphate kinase: ndk.
Step 7: New starting compound: UDP <=> dUDP. dUDP + Thioredoxin disulfide + H2O <=> Thioredoxin + UDP (R02018, EC 1.17.4.1). Catalysed by ribonucleoside-diphosphate reductase alpha chain: LVO79_08600, LVO79_09735, nrdE; ribonucleoside-diphosphate reductase beta chain: nrdF.
Step 8: dUDP <=> dUTP. ATP + dUDP <=> ADP + dUTP (R02331, EC 2.7.4.6). Catalysed by nucleoside-diphosphate kinase: ndk.

Pyrimidine deoxyribonucleotide biosynthesis, UDP => dTTP (module M00938, complete in this genome)
Step 1: UDP <=> dUDP. Reaction R02018 (LVO79_08600, LVO79_09735, nrdE, nrdF), as in step 7 of module M00053.
Step 2: dUDP <=> dUTP. Reaction R02331 (ndk), as in step 8 of module M00053.
Step 3: dUTP => dUMP. dUTP + H2O <=> dUMP + Diphosphate (R02100, EC 3.6.1.23). Catalysed by dUTP diphosphatase: dut (LVO79_13285).
Step 4: dUMP => dTMP. 5,10-Methylenetetrahydrofolate + dUMP + NADPH + H+ <=> Tetrahydrofolate + dTMP + NADP+ (R06613, EC 2.1.1.148). Catalysed by thymidylate synthase (FAD): thyX (LVO79_02145).
Step 5: dTMP => dTDP. ATP + dTMP <=> ADP + dTDP (R02094, EC 2.7.4.9). Catalysed by dTMP kinase: tmk (LVO79_09605).
Step 6: dTDP <=> dTTP. ATP + dTDP <=> ADP + dTTP (R02093, EC 2.7.4.6). Catalysed by nucleoside-diphosphate kinase: ndk.

Guanine ribonucleotide biosynthesis, IMP => GDP,GTP (module M00050, complete in this genome)
Step 1: IMP => Xanthosine 5'-phosphate. IMP + NAD+ + H2O <=> Xanthosine 5'-phosphate + NADH + H+ (R01130, EC 1.1.1.205). Catalysed by IMP dehydrogenase: guaB (LVO79_06695).
Step 2: Xanthosine 5'-phosphate => GMP. ATP + Xanthosine 5'-phosphate + Ammonia <=> AMP + Diphosphate + GMP (R01230, EC 6.3.5.2). Catalysed by GMP synthase (glutamine-hydrolysing): guaA (LVO79_06405). Alternatively: ATP + Xanthosine 5'-phosphate + L-Glutamine + H2O <=> AMP + Diphosphate + GMP + L-Glutamate (R01231, EC 6.3.5.2). Catalysed by GMP synthase (glutamine-hydrolysing): guaA.
Step 3: GMP <=> GDP. ATP + GMP <=> ADP + GDP (R00332, EC 2.7.4.8). Catalysed by guanylate kinase: gmk (LVO79_08155).
Step 4: GDP <=> GTP. ATP + GDP <=> ADP + GTP (R00330, EC 2.7.4.6). Catalysed by nucleoside-diphosphate kinase: ndk.

Pyrimidine ribonucleotide biosynthesis, UMP => UDP/UTP,CDP/CTP (module M00052, complete in this genome)
Step 1: UMP <=> UDP. ATP + UMP <=> ADP + UDP (R00158, EC 2.7.4.22). Catalysed by uridylate kinase: pyrH (LVO79_05350).
Step 2: UDP <=> UTP. ATP + UDP <=> ADP + UTP (R00156, EC 2.7.4.6). Catalysed by nucleoside-diphosphate kinase: ndk.
Step 3: UTP => CTP. ATP + UTP + Ammonia <=> ADP + Orthophosphate + CTP (R00571, EC 6.3.4.2). Catalysed by CTP synthase: LVO79_13715. Alternatively: ATP + UTP + L-Glutamine + H2O <=> ADP + Orthophosphate + CTP + L-Glutamate (R00573, EC 6.3.4.2). Catalysed by CTP synthase: LVO79_13715.
Step 4: CTP <=> CDP. ATP + CDP <=> ADP + CTP (R00570, EC 2.7.4.6). Catalysed by nucleoside-diphosphate kinase: ndk.

Adenine ribonucleotide degradation, AMP => Urate (module M00958, complete in this genome)
Step 1: AMP => IMP. Reaction R00181. No gene is listed for this step.
Step 2: IMP => Inosine. IMP + H2O <=> Inosine + Orthophosphate (R01126, EC 3.1.3.5). Catalysed by 5'/3'-nucleotidase: surE (LVO79_06190); 5'-nucleotidase / UDP-sugar diphosphatase: LVO79_01550.
Step 3: From the substrate of step 1: AMP => Adenosine. AMP + H2O <=> Adenosine + Orthophosphate (R00183, EC 3.1.3.5). Catalysed by 5'/3'-nucleotidase: surE; 5'-nucleotidase / UDP-sugar diphosphatase: LVO79_01550.
Step 4: Adenosine => Inosine. Adenosine + H2O <=> Inosine + Ammonia (R01560, EC 3.5.4.4). Catalysed by adenosine deaminase: LVO79_02835; purine-nucleoside/S-methyl-5'-thioadenosine phosphorylase / adenosine deaminase: pgeF (LVO79_13160).
Step 5: Inosine <=> Hypoxanthine. Inosine + Orthophosphate <=> Hypoxanthine + alpha-D-Ribose 1-phosphate (R01863, EC 2.4.2.1). Catalysed by purine-nucleoside phosphorylase: deoD (LVO79_01125); purine-nucleoside/S-methyl-5'-thioadenosine phosphorylase / adenosine deaminase: pgeF.
Step 6: Hypoxanthine => Xanthine. Hypoxanthine + NAD+ + H2O <=> Xanthine + NADH + H+ (R01768, EC 1.17.1.4). Catalysed by xanthine dehydrogenase YagR molybdenum-binding subunit: LVO79_07840, LVO79_18940; xanthine dehydrogenase YagS FAD-binding subunit: LVO79_07845, LVO79_18935; xanthine dehydrogenase small subunit: xdhA (LVO79_12445); xanthine dehydrogenase large subunit: LVO79_12450; xanthine dehydrogenase YagT iron-sulfur-binding subunit: LVO79_07850, paoA (LVO79_18930).
Step 7: Xanthine => Urate. Xanthine + NAD+ + H2O <=> Urate + NADH + H+ (R02103, EC 1.17.1.4). Catalysed by xanthine dehydrogenase YagR molybdenum-binding subunit: LVO79_07840, LVO79_18940; xanthine dehydrogenase YagS FAD-binding subunit: LVO79_07845, LVO79_18935; xanthine dehydrogenase small subunit: xdhA; xanthine dehydrogenase large subunit: LVO79_12450; xanthine dehydrogenase YagT iron-sulfur-binding subunit: LVO79_07850, paoA.

Adenine ribonucleotide biosynthesis, IMP => ADP,ATP (module M00049, complete in this genome)
Step 1: IMP => N6-(1,2-Dicarboxyethyl)-AMP. GTP + IMP + L-Aspartate <=> GDP + Orthophosphate + N6-(1,2-Dicarboxyethyl)-AMP (R01135, EC 6.3.4.4). Catalysed by adenylosuccinate synthase: LVO79_13690.
Step 2: N6-(1,2-Dicarboxyethyl)-AMP => AMP. N6-(1,2-Dicarboxyethyl)-AMP <=> Fumarate + AMP (R01083, EC 4.3.2.2). Catalysed by adenylosuccinate lyase: purB (LVO79_07475).
Step 3: AMP <=> ADP. ATP + AMP <=> 2 ADP (R00127, EC 2.7.4.3). Catalysed by adenylate kinase: LVO79_03425.
Step 4: ADP <=> ATP. ATP + NDP <=> ADP + Nucleoside triphosphate (R00331, EC 2.7.4.6). Catalysed by nucleoside-diphosphate kinase: ndk.

Guanine ribonucleotide degradation, GMP => Urate (module M00959, complete in this genome)
Step 1: GMP => Guanosine. GMP + H2O <=> Guanosine + Orthophosphate (R01227, EC 3.1.3.5). Catalysed by 5'/3'-nucleotidase: surE; 5'-nucleotidase / UDP-sugar diphosphatase: LVO79_01550.
Step 2: Guanosine <=> Guanine. Guanosine + Orthophosphate <=> Guanine + alpha-D-Ribose 1-phosphate (R02147, EC 2.4.2.1). Catalysed by purine-nucleoside phosphorylase: deoD; purine-nucleoside/S-methyl-5'-thioadenosine phosphorylase / adenosine deaminase: pgeF.
Step 3: Guanine => Xanthine. Guanine + H2O <=> Xanthine + Ammonia (R01676, EC 3.5.4.3). Catalysed by guanine deaminase: guaD (LVO79_04655).
Step 4: Xanthine => Urate. Reaction R02103 (LVO79_07840, LVO79_18940, LVO79_07845, LVO79_18935, xdhA, LVO79_12450, LVO79_07850, paoA), as in step 7 of module M00958.

Further reactions
* AMP => Adenine. AMP + H2O <=> Adenine + D-Ribose 5-phosphate (R00182, EC 3.2.2.4). Catalysed by AMP nucleosidase: LVO79_14875.
* Adenine <=> AMP. AMP + Diphosphate <=> Adenine + 5-Phospho-alpha-D-ribose 1-diphosphate (R00190, EC 2.4.2.7). Catalysed by adenine phosphoribosyltransferase: LVO79_02915.
* Adenine => Hypoxanthine. Adenine + H2O <=> Hypoxanthine + Ammonia (R01244, EC 3.5.4.2). Catalysed by adenine deaminase: ade (LVO79_07820).
* Hypoxanthine => IMP. IMP + Diphosphate <=> Hypoxanthine + 5-Phospho-alpha-D-ribose 1-diphosphate (R01132, EC 2.4.2.8). Catalysed by hypoxanthine phosphoribosyltransferase: hpt (LVO79_07860).
* dGTP => Deoxyguanosine. dGTP + H2O <=> Deoxyguanosine + Triphosphate (R01856, EC 3.1.5.1). Catalysed by dGTPase: LVO79_08360.
* dGMP => Deoxyguanosine. dGMP + H2O <=> Deoxyguanosine + Orthophosphate (R01968, EC 3.1.3.5, 3.1.3.89). Catalysed by 5'/3'-nucleotidase: surE; 5'-nucleotidase: LVO79_16620; 5'-nucleotidase / UDP-sugar diphosphatase: LVO79_01550.
* Deoxyguanosine <=> Guanine. Deoxyguanosine + Orthophosphate <=> Guanine + 2-Deoxy-D-ribose 1-phosphate (R01969, EC 2.4.2.1). Catalysed by purine-nucleoside phosphorylase: deoD.
* Guanine => GMP. GMP + Diphosphate <=> Guanine + 5-Phospho-alpha-D-ribose 1-diphosphate (R01229, EC 2.4.2.22, 2.4.2.8). Catalysed by hypoxanthine phosphoribosyltransferase: hpt; xanthine phosphoribosyltransferase: gpt (LVO79_08645).
* dGMP <=> dGDP. ATP + dGMP <=> ADP + dGDP (R02090, EC 2.7.4.8). Catalysed by guanylate kinase: gmk.
* Uracil => UMP. UMP + Diphosphate <=> Uracil + 5-Phospho-alpha-D-ribose 1-diphosphate (R00966, EC 2.4.2.9). Catalysed by uracil phosphoribosyltransferase: upp (LVO79_02840).
* UMP => Uridine. UMP + H2O <=> Uridine + Orthophosphate (R00963, EC 3.1.3.5). Catalysed by 5'/3'-nucleotidase: surE; 5'-nucleotidase / UDP-sugar diphosphatase: LVO79_01550.
* CMP => Cytidine. CMP + H2O <=> Cytidine + Orthophosphate (R00511, EC 3.1.3.5). Catalysed by 5'/3'-nucleotidase: surE; 5'-nucleotidase / UDP-sugar diphosphatase: LVO79_01550.
* CMP <=> CDP. ATP + CMP <=> ADP + CDP (R00512, EC 2.7.4.25). Catalysed by CMP/dCMP kinase: LVO79_01500.
* Cytidine => Uridine. Cytidine + H2O <=> Uridine + Ammonia (R01878, EC 3.5.4.5). Catalysed by cytidine deaminase: LVO79_02820.
* dUMP => dUDP. ATP + dUMP <=> ADP + dUDP (R02098, EC 2.7.4.9). Catalysed by dTMP kinase: tmk.
* dUMP => Deoxyuridine. dUMP + H2O <=> Deoxyuridine + Orthophosphate (R02102, EC 3.1.3.5, 3.1.3.89). Catalysed by 5'/3'-nucleotidase: surE; 5'-nucleotidase: LVO79_16620; 5'-nucleotidase / UDP-sugar diphosphatase: LVO79_01550.
* Deoxyuridine => dUMP. ATP + Deoxyuridine <=> ADP + dUMP (R02099, EC 2.7.1.21). Catalysed by thymidine kinase: LVO79_01925.
* dCMP => Deoxycytidine. dCMP + H2O <=> Deoxycytidine + Orthophosphate (R01664, EC 3.1.3.5, 3.1.3.89). Catalysed by 5'/3'-nucleotidase: surE; 5'-nucleotidase: LVO79_16620; 5'-nucleotidase / UDP-sugar diphosphatase: LVO79_01550.
* dCMP <=> dCDP. ATP + dCMP <=> ADP + dCDP (R01665, EC 2.7.4.25). Catalysed by CMP/dCMP kinase: LVO79_01500.
* Deoxycytidine => Deoxyuridine. Deoxycytidine + H2O <=> Deoxyuridine + Ammonia (R02485, EC 3.5.4.5). Catalysed by cytidine deaminase: LVO79_02820.
* dCTP => dUTP. dCTP + H2O <=> dUTP + Ammonia (R02325, EC 3.5.4.13). Catalysed by dCTP deaminase: LVO79_08315.
* dTMP => Thymidine. dTMP + H2O <=> Thymidine + Orthophosphate (R01569, EC 3.1.3.5, 3.1.3.89). Catalysed by 5'/3'-nucleotidase: surE; 5'-nucleotidase: LVO79_16620; 5'-nucleotidase / UDP-sugar diphosphatase: LVO79_01550.
* Thymidine => dTMP. ATP + Thymidine <=> ADP + dTMP (R01567, EC 2.7.1.21). Catalysed by thymidine kinase: LVO79_01925.
* dTTP => dTMP. dTTP + H2O <=> dTMP + Diphosphate (R11323, EC 3.6.1.9, 3.6.1.-). Catalysed by nucleoside triphosphate diphosphatase: mazG (LVO79_07620); nucleoside triphosphate pyrophosphatase: LVO79_03045, LVO79_16985.
* Adenosine <=> Adenine. Adenosine + Orthophosphate <=> Adenine + alpha-D-Ribose 1-phosphate (R01561, EC 2.4.2.1). Catalysed by purine-nucleoside phosphorylase: deoD; purine-nucleoside/S-methyl-5'-thioadenosine phosphorylase / adenosine deaminase: pgeF.
* Xanthine => Xanthosine 5'-phosphate. Xanthosine 5'-phosphate + Diphosphate <=> Xanthine + 5-Phospho-alpha-D-ribose 1-diphosphate (R02142, EC 2.4.2.22, 2.4.2.8). Catalysed by hypoxanthine phosphoribosyltransferase: hpt; xanthine phosphoribosyltransferase: gpt.
* Xanthosine 5'-phosphate => Xanthosine. Xanthosine 5'-phosphate + H2O <=> Xanthosine + Orthophosphate (R02719, EC 3.1.3.5). Catalysed by 5'/3'-nucleotidase: surE; 5'-nucleotidase / UDP-sugar diphosphatase: LVO79_01550.
* Xanthosine <=> Xanthine. Xanthosine + Orthophosphate <=> Xanthine + alpha-D-Ribose 1-phosphate (R02297, EC 2.4.2.1). Catalysed by purine-nucleoside phosphorylase: deoD.
* ATP => AMP. ATP + H2O <=> AMP + Diphosphate (R00087, EC 3.6.1.9). Catalysed by nucleoside triphosphate diphosphatase: mazG.
* GTP => GMP. GTP + H2O <=> GMP + Diphosphate (R00426, EC 3.6.1.9). Catalysed by nucleoside triphosphate diphosphatase: mazG.
* UTP => UMP. UTP + H2O <=> UMP + Diphosphate (R00662, EC 3.6.1.9, 3.6.1.-). Catalysed by nucleoside triphosphate diphosphatase: mazG; nucleoside triphosphate pyrophosphatase: LVO79_03045, LVO79_16985.
* CTP => CMP. CTP + H2O <=> CMP + Diphosphate (R00515, EC 3.6.1.9, 3.6.1.-). Catalysed by nucleoside triphosphate diphosphatase: mazG; nucleoside triphosphate pyrophosphatase: LVO79_03045, LVO79_16985.
* XTP => Xanthosine 5'-phosphate. XTP + H2O <=> Xanthosine 5'-phosphate + Diphosphate (R02720, EC 3.6.1.66). Catalysed by XTP/dITP diphosphohydrolase: rdgB (LVO79_16945).
* dIDP <=> dITP. ATP + dIDP <=> ADP + dITP (R03530, EC 2.7.4.6). Catalysed by nucleoside-diphosphate kinase: ndk.
* dITP => 2'-Deoxyinosine 5'-phosphate. dITP + H2O <=> 2'-Deoxyinosine 5'-phosphate + Diphosphate (R03531, EC 3.6.1.66). Catalysed by XTP/dITP diphosphohydrolase: rdgB.
* 2'-Deoxyinosine 5'-phosphate => Deoxyinosine. 2'-Deoxyinosine 5'-phosphate + H2O <=> Deoxyinosine + Orthophosphate (R12958, EC 3.1.3.5, 3.1.3.89). Catalysed by 5'/3'-nucleotidase: surE; 5'-nucleotidase: LVO79_16620; 5'-nucleotidase / UDP-sugar diphosphatase: LVO79_01550.
* Deoxyinosine <=> Hypoxanthine. Deoxyinosine + Orthophosphate <=> Hypoxanthine + 2-Deoxy-D-ribose 1-phosphate (R02748, EC 2.4.2.1). Catalysed by purine-nucleoside phosphorylase: deoD.
* IDP <=> ITP. ATP + IDP <=> ADP + ITP (R00722, EC 2.7.4.6). Catalysed by nucleoside-diphosphate kinase: ndk.
* dAMP <=> dADP. ATP + dAMP <=> ADP + dADP (R01547, EC 2.7.4.3). Catalysed by adenylate kinase: LVO79_03425.
* dAMP => Deoxyadenosine. dAMP + H2O <=> Deoxyadenosine + Orthophosphate (R02088, EC 3.1.3.5, 3.1.3.89). Catalysed by 5'/3'-nucleotidase: surE; 5'-nucleotidase: LVO79_16620; 5'-nucleotidase / UDP-sugar diphosphatase: LVO79_01550.
* Deoxyadenosine => Deoxyinosine. Deoxyadenosine + H2O <=> Deoxyinosine + Ammonia (R02556, EC 3.5.4.4). Catalysed by adenosine deaminase: LVO79_02835.
* Deoxyadenosine <=> Adenine. Deoxyadenosine + Orthophosphate <=> Adenine + 2-Deoxy-D-ribose 1-phosphate (R02557, EC 2.4.2.1). Catalysed by purine-nucleoside phosphorylase: deoD.

Modules complete in this genome
* Adenine ribonucleotide biosynthesis, IMP => ADP,ATP (M00049)
* Guanine ribonucleotide biosynthesis, IMP => GDP,GTP (M00050)
* Pyrimidine ribonucleotide biosynthesis, UMP => UDP/UTP,CDP/CTP (M00052)
* Deoxyribonucleotide biosynthesis, ADP/GDP/CDP/UDP => dATP/dGTP/dCTP/dUTP (M00053)
* Pyrimidine deoxyribonucleotide biosynthesis, UDP => dTTP (M00938)
* Guanine ribonucleotide degradation, GMP => Urate (M00959)
* Adenine ribonucleotide degradation, AMP => Urate (M00958)
